Sulfur metabolism in Saccharomyces cerevisiae S288C
Subsystem of The Consensus Genome-Scale Metabolic Model of Yeast (hongzhonglu/digital_cell_course), a genome-scale metabolic model of Saccharomyces cerevisiae S288C. It holds 12 reactions and 11 genes.

1. thiosulfate:cyanide sulfurtranserase (r_4326), EC 2.8.1.1, 2.8.1.-
   hydrogen cyanide + thiosulfate <=> 2 H+ + sulphite + thiocyanate  (mitochondrion)
   Genes: TUM1 or RDL1 or RDL2
   Note: added after new annotation (PR #142) | MetaNetX ID curated (PR #220) | model.S(606,3687) curated (PR #222)

2. hypotaurine:NAD+ oxidoreductase (r_4354), EC 1.8.1.3
   H2O + NAD + hypotaurine => H+ + NADH + taurine  (cytoplasm)
   Note: added after the Biolog update (PR #149); rhea:17385;cysteamine S-phosphate_P Source

3. FMNH2-dependent alkanesulfonate monooxygenase (r_4432), EC 1.14.14.5
   FMNH2 + oxygen + 2-hydroxyethane-1-sulfonate => FMN + glycolaldehyde + 2 H+ + H2O + sulphite  (cytoplasm)
   Note: added after the Biolog update (PR #149); rhea:29715;2-hydroxyethane-1-sulfonate_S Source | model.S(601,3793) curated (PR #222)

4. sulfite reductase (NADPH2) (r_1027), EC 1.8.1.2
   4 H+ + 3 NADPH + sulphite => 3 H2O + hydrogen sulfide + 3 NADP(+)  (cytoplasm)
   Genes: MET10 and MET5
   Note: model.S(601,786) curated (PR #222)

5. Hydrogen sulfide oxidation (r_4481)
   hydrogen sulfide + 2 oxygen => H+ + sulphate  (cytoplasm)
   Note: added after the Biolog update (PR #149); general sulfur metabolism_S Source

6. sulfate adenylyltransferase (ADP) (r_1026), EC 2.7.7.5, 2.7.7.53
   ADP + H+ + sulphate => 5'-adenylyl sulfate + phosphate  (cytoplasm)
   Genes: APA1
   Evidence: PMID 2556364

7. adenylyl-sulfate kinase (r_0154), EC 2.7.1.25
   5'-adenylyl sulfate + ATP => 3'-phospho-5'-adenylyl sulfate + ADP + H+  (cytoplasm)
   Genes: MET14
   Evidence: PMID 1654509

8. phosphoadenylyl-sulfate reductase (thioredoxin) (r_0883), EC 1.8.4.8
   3'-phospho-5'-adenylyl sulfate + TRX1 => adenosine 3',5'-bismonophosphate + H+ + sulphite + TRX1 disulphide  (cytoplasm)
   Genes: (TRX2 and MET16) or (TRX1 and MET16)
   Evidence: PMID 2203779
   Note: model.S(601,680) curated (PR #222)

9. 3',5'-bisphosphate nucleotidase (r_0032), EC 3.1.3.7
   adenosine 3',5'-bismonophosphate + H2O => AMP + phosphate  (cytoplasm)
   Genes: MET22
   Evidence: PMID 7809627

10. 3-mercaptopyruvate sulfurtransferase (r_4703), EC 2.8.1.2
   TRX1 + 3-mercaptopyruvate <=> hydrogen sulfide + pyruvate + TRX1 disulphide  (cytoplasm)
   Genes: TUM1
   Note: Sulfur volatiles curation (PR #296)

11. trithionate thiosulfohydrolase (r_4707), EC 3.12.1.1
   H2O + trithionate <=> sulphate + thiosulfate  (cytoplasm)
   Note: Sulfur volatiles curation (PR #296)

12. L-cysteine:2-oxoglutarate aminotransferase (r_4702), EC 2.6.1.1
   2-oxoglutarate + L-cysteine <=> L-glutamate + 3-mercaptopyruvate  (cytoplasm)
   Note: Sulfur volatiles curation (PR #296)

Genes: MET22, MET14, TRX2, MET16, TRX1, APA1, MET10, MET5, TUM1, RDL1, RDL2